superpathway of chorismate metabolism in Lactiplantibacillus plantarum
Subsystem of Lactobacillus plantarum strain RI-408 (Tjmoutinho/Lactobacillus), a genome-scale metabolic model of Lactiplantibacillus plantarum. It holds 3 reactions and 2 genes.
The model file names no subsystems; reactions are grouped by the subsystem or pathway that their identifiers have in BiGG, VMH, KEGG or MetaCyc, so a group may be only a fragment of its pathway.

1. GTP 7,8-8,9-dihydrolase, EC 3.5.4.16
   H2O + GTP => Formate + H+ + 7,8-Dihydroneopterin 3'-triphosphate  (cytosol)
   Genes: 1590_._366_._peg_._109 or 1590_._366_._peg_._441

2. 1,4-dihydroxy-2-naphthoate octaprenyltransferase, EC 2.5.1.74
   1-4-Dihydroxy-2-naphthoate + Farnesylfarnesylgeraniol => CO2 + PPi + 2-Demethylmenaquinol 8  (cytosol)

3. S-adenosylmethione:2-demthylmenaquinole methyltransferase (menaquinone 8), EC 2.1.1.163
   S-Adenosyl-L-methionine + 2-Demethylmenaquinol 8 => S-Adenosyl-homocysteine + H+ + Menaquinol 8  (cytosol)